Streptomycin biosynthesis - Rickettsia prowazekii Chernikova
KEGG pathway rpw00521
Organism: Rickettsia prowazekii Chernikova (Prokaryotes > Bacteria > Alphaproteobacteria > Rickettsia)
Derived from the reference map by orthology, which does not show that the pathway is active here.
Class: Metabolism > Biosynthesis of other secondary metabolites

[Reactions]
  dTDP-4-dehydro-beta-L-rhamnose => dTDP-L-rhamnose. dTDP-L-rhamnose + NADP+ <=> dTDP-4-dehydro-beta-L-rhamnose + NADPH + H+ (R02777, EC 1.1.1.133). Catalysed by dTDP-4-dehydrorhamnose reductase: M9W_01615.
  1D-myo-Inositol 3-phosphate => myo-Inositol. 1D-myo-Inositol 3-phosphate + H2O <=> myo-Inositol + Orthophosphate (R01187, EC 3.1.3.25). Catalysed by myo-inositol-1(or 4)-monophosphatase: M9W_01165.
